Arginine biosynthesis in Yarrowia lipolytica
Subsystem of v4.1.2 (Halion1/dFBA-Y.lipo), a genome-scale metabolic model of Yarrowia lipolytica. It holds 22 reactions and 15 genes.

1. acetylglutamate kinase, EC 1.2.1.38, 2.7.2.8
   ATP + N-acetyl-L-glutamate -> ADP + N-acetyl-L-gamma-glutamyl phosphate  (mitochondrion)
   Genes: YALI0B17666g
   KEGG R02649
   Note: Reaction included due to orthology and bidirectional BLAST with S. cerevisiae gene, added by getModelFromHomology

2. N-acetyl-g-glutamyl-phosphate reductase, EC 1.2.1.38, 2.7.2.8
   H+ + N-acetyl-L-gamma-glutamyl phosphate + NADPH -> 2-acetamido-5-oxopentanoate + NADP(+) + phosphate  (mitochondrion)
   Genes: YALI0B17666g
   KEGG R03443
   Note: Reaction included due to orthology and bidirectional BLAST with S. cerevisiae gene, added by getModelFromHomology

3. acteylornithine transaminase, EC 2.6.1.11
   2-acetamido-5-oxopentanoate + L-glutamate -> 2-oxoglutarate + N(2)-acetyl-L-ornithine  (mitochondrion)
   Genes: YALI0D22847g
   KEGG R02283
   Note: Reaction included due to orthology and bidirectional BLAST with S. cerevisiae gene, added by getModelFromHomology

4. L-alanine transaminase, EC 2.6.1.2
   2-oxoglutarate + L-alanine <-> L-glutamate + pyruvate  (mitochondrion)
   Genes: YALI0D06325g
   KEGG R00258
   Note: Reaction included due to orthology and bidirectional BLAST with S. cerevisiae gene, added by getModelFromHomology

5. aspartate transaminase, EC 2.6.1.1
   L-glutamate + oxaloacetate -> 2-oxoglutarate + L-aspartate  (mitochondrion)
   Genes: YALI0B02178g or YALI0F29337g
   Evidence: PMID 1482685
   KEGG R00355
   Note: Reaction included due to orthology with S. cerevisiae gene

6. L-erythro-4-hydroxyglutamate:2-oxoglutarate aminotransferase, EC 2.6.1.1
   2-oxoglutarate + erythro-4-hydroxy-L-glutamic acid -> L-glutamate + 4-hydroxy-2-oxoglutarate  (mitochondrion)
   Genes: YALI0B02178g or YALI0F29337g
   Note: Reaction included due to orthology with S. cerevisiae gene

7. N-acteylglutamate synthase, EC 2.3.1.1, 2.3.1.35
   acetyl-CoA + L-glutamate -> coenzyme A + H+ + N-acetyl-L-glutamate  (mitochondrion)
   Genes: YALI0E13057g
   KEGG R00259
   Note: Reaction included due to bidirectional BLAST with S. cerevisiae gene, added by getModelFromHomology

8. ornithine transacetylase, EC 2.3.1.1, 2.3.1.35
   L-glutamate + N(2)-acetyl-L-ornithine -> N-acetyl-L-glutamate + ornithine  (mitochondrion)
   Genes: YALI0E13057g
   Note: Reaction included due to bidirectional BLAST with S. cerevisiae gene, added by getModelFromHomology

9. allophanate hydrolase, EC 3.5.1.54, 6.3.4.6
   3 H+ + H2O + urea-1-carboxylic acid -> 2 ammonium + 2 carbon dioxide  (cytoplasm)
   Genes: YALI0B14619g or YALI0E07271g or YALI0E35156g

10. arginase, EC 3.5.3.1
   H2O + L-arginine -> ornithine + urea  (cytoplasm)
   Genes: YALI0E07535g
   Note: Reaction included due to orthology and bidirectional BLAST with S. cerevisiae gene, added by getModelFromHomology

11. ornithine carbamoyltransferase, EC 2.1.3.3
   carbamoyl phosphate + ornithine -> H+ + L-citrulline + phosphate  (cytoplasm)
   Genes: YALI0D14894g
   Note: Reaction included due to orthology and bidirectional BLAST with S. cerevisiae gene, added by getModelFromHomology

12. argininosuccinate synthase, EC 6.3.4.5
   ATP + L-aspartate + L-citrulline <-> (N(omega)-L-arginino)succinic acid + AMP + diphosphate + H+  (cytoplasm)
   Evidence: PMID 35347
   KEGG R01954
   Note: Identified by MENECO to produce biomass components

13. argininosuccinate lyase, EC 4.3.2.1
   (N(omega)-L-arginino)succinic acid <-> fumarate + L-arginine  (cytoplasm)
   Genes: YALI0D26367g
   KEGG R01086
   Note: Reaction included due to orthology and bidirectional BLAST with S. cerevisiae gene, added by getModelFromHomology

14. urea carboxylase, EC 3.5.1.54, 6.3.4.6
   ATP + bicarbonate + urea -> ADP + H+ + phosphate + urea-1-carboxylic acid  (cytoplasm)
   Genes: YALI0B14619g or YALI0E07271g or YALI0E35156g
   KEGG R00774

15. aspartate transaminase, EC 2.6.1.1
   2-oxoglutarate + L-aspartate <-> L-glutamate + oxaloacetate  (cytoplasm)
   Genes: YALI0B02178g or YALI0F29337g
   Evidence: PMID 1859361
   KEGG R00355
   Note: Reaction included due to bidirectional BLAST with S. cerevisiae gene, added by getModelFromHomology

16. glutamate dehydrogenase (NAD), EC 1.4.1.2
   H2O + L-glutamate + NAD -> 2-oxoglutarate + ammonium + H+ + NADH  (cytoplasm)
   Genes: YALI0E09603g
   Evidence: PMID 14554197
   Note: Reaction included due to orthology and bidirectional BLAST with S. cerevisiae gene, added by getModelFromHomology

17. glutamate dehydrogenase (NADP), EC 1.4.1.4
   2-oxoglutarate + ammonium + H+ + NADPH -> H2O + L-glutamate + NADP(+)  (cytoplasm)
   Genes: YALI0F17820g
   Note: Reaction included due to orthology and bidirectional BLAST with S. cerevisiae gene, added by getModelFromHomology

18. glutamine synthetase, EC 6.3.1.2
   ammonium + ATP + L-glutamate -> ADP + H+ + L-glutamine + phosphate  (cytoplasm)
   Genes: YALI0F00506g
   Evidence: PMID 9611819
   Note: Reaction included due to bidirectional BLAST with S. cerevisiae gene, added by getModelFromHomology

19. L-erythro-4-hydroxyglutamate:2-oxoglutarate aminotransferase, EC 2.6.1.1
   2-oxoglutarate + erythro-4-hydroxy-L-glutamic acid -> L-glutamate + 4-hydroxy-2-oxoglutarate  (cytoplasm)
   Genes: YALI0B02178g or YALI0F29337g
   Note: Reaction included due to bidirectional BLAST with S. cerevisiae gene, added by getModelFromHomology

20. aspartate transaminase, EC 2.6.1.1
   2-oxoglutarate + L-aspartate <-> L-glutamate + oxaloacetate  (peroxisome)
   Genes: YALI0B02178g or YALI0F29337g
   Evidence: PMID 9288922
   KEGG R00355
   Note: Reaction included due to bidirectional BLAST with S. cerevisiae gene, added by getModelFromHomology

21. tyrosine transaminase, EC 2.6.1.1
   3-(4-hydroxyphenyl)pyruvate + L-glutamate -> 2-oxoglutarate + L-tyrosine  (peroxisome)
   Genes: YALI0B02178g or YALI0F29337g
   KEGG R00734
   Note: Reaction included due to bidirectional BLAST with S. cerevisiae gene, added by getModelFromHomology

22. L-erythro-4-hydroxyglutamate:2-oxoglutarate aminotransferase, EC 2.6.1.1
   2-oxoglutarate + erythro-4-hydroxy-L-glutamic acid -> 4-hydroxy-2-oxoglutarate + L-glutamate  (peroxisome)
   Genes: YALI0B02178g or YALI0F29337g
   Note: Reaction included due to bidirectional BLAST with S. cerevisiae gene, added by getModelFromHomology